AGORA2 Klebsiella pneumoniae subsp pneumoniae KPNIH18: Tyrosine metabolism
Organism: Klebsiella pneumoniae subsp pneumoniae KPNIH18
22 reactions and 59 genes.
Reactions are grouped by the subsystem they have in other AGORA2 strains.

reaction | equation | compartment | EC | gene rule | PMID
34DHOXPEGOX: 3, 4-Dihydroxyphenylethyleneglycol:NAD+ Oxidoreductase | 3,4-Dihydroxymandelaldehyde + H+ + NADH <-> 3,4-Dihydroxyphenylethyleneglycol + NAD+ | cytoplasm | 1.1.1.1 | WP_004151164.1 or WP_004151427.1 or KPNIH18_RS14630 or KPNIH18_RS0128865 or KPNIH18_RS14060 or WP_002904422.1 or WP_004151585.1 or KPNIH18_RS06900 or WP_002901714.1 or WP_002886990.1 or KPNIH18_RS15450 or KPNIH18_RS17265 or KPNIH18_RS04275 or WP_002901258.1 | -
3HPHACOX: 3-Hydroxyphenylacetate,NADH:oxygen oxidoreductase (3-hydroxylating) | 3-Hydroxyphenylacetate + H+ + NADH + O2 -> (3,4-dihydroxyphenyl)acetate + H2O + NAD+ | cytoplasm | 1.14.13.3 | WP_002887467.1 or KPNIH18_RS20685 | -
DHPDO: 3,4-dihydroxyphenylacetate 2,3-dioxygenase | (3,4-dihydroxyphenyl)acetate + O2 -> 5-Carboxymethyl-2-hydroxymuconate semialdehyde + H+ | cytoplasm | 1.13.11.15 | WP_002887492.1 or KPNIH18_RS20715 or KPNIH18_RS20715 or WP_002887492.1 | -
4C2HM6SADH: 4 carboxy 2 hydroxymuconate 6 semialdehyde dehydrogenase | 5-Carboxymethyl-2-hydroxymuconate semialdehyde + H2O + NAD+ -> 5-Carboxymethyl-2-hydroxymuconate + 2 H+ + NADH | cytoplasm | 1.1.1.312 | KPNIH18_RS20720 or WP_002887494.1 | -
5CM2HMUDI: 5 carboxymethyl 2 hydroxymuconate delta isomerase | 5-Carboxymethyl-2-hydroxymuconate <-> 5-Carboxy-2-oxohept-3-enedioate | cytoplasm | 5.3.3.10 | KPNIH18_RS20710 | -
5C2O3EDDC: 5 carboxy 2 oxohept 3 enedioate decarboxylation | 5-Carboxy-2-oxohept-3-enedioate + H+ -> 2-Hydroxyhepta-2-4-dienedioate + CO2 | cytoplasm | 4.1.1.68 | KPNIH18_RS20730 or KPNIH18_RS20725 | -
HHDDI: 2-hydroxyhepta-2,4-diene-1,7-dioate isomerase | 2-Hydroxyhepta-2-4-dienedioate <-> 2-Oxohept-3-ene-1,7-dioate | cytoplasm | 4.1.1.68 | WP_002887498.1 or WP_002887500.1 or KPNIH18_RS20730 or KPNIH18_RS20725 | -
OHEDH: 2-oxo-hept-3-ene-1,7-dioate hydratase | 2-Oxohept-3-ene-1,7-dioate + H2O -> 2,4-Dihydroxyhept-2-enedioate | cytoplasm | 4.2.1.- | WP_002887487.1 or KPNIH18_RS20705 | -
DHEDAA: 2,4-dihydroxyhept-2-ene-1,7-dioic acid aldolase | 2,4-Dihydroxyhept-2-enedioate -> Pyruvate + Succinic semialdehyde | cytoplasm | 4.1.2.52 | KPNIH18_RS20700 | -
DCT: Dopachrome Tautomerase | L-dopachromate <-> 5,6-dihydroxyindole-2-carboxylate | cytoplasm | 5.3.3.12 | KPNIH18_RS07015 | -
L_AROND: Arogenate dehydrogenase (NAD+) | L-Arogenate + NAD+ <-> CO2 + NADH + L-tyrosine | cytoplasm | 1.3.1.43 | 1128952.3.707_10_23.peg | -
2IMZS: 2-iminoacetate synthase | S-Adenosyl-L-methionine + NADPH + L-tyrosine <-> 5-Deoxyadenosine + H+ + Iminoglycine + L-methionine + NADP+ + p-Cresol | cytoplasm | - | 1128952.3.4986.peg | -
TYRTA: Tyrosine Transaminase | 2-Oxoglutarate + L-tyrosine <-> 3-(4-hydroxyphenyl)pyruvate + L-glutamate | cytoplasm | 2.6.1.1, 2.6.1.5, 2.6.1.57, 2.6.1.9 | 1128952.3.1103_21.peg or 1128952.3.1104_21.peg or 1128952.3.1122_21.peg or 1128952.3.2484_16.peg or 1128952.3.2488_21.peg or 1128952.3.2489_21.peg or 1128952.3.2935_21.peg or 1128952.3.3318_16.peg or 1128952.3.4726_21.peg or 1128952.3.5321_20.peg or 1128952.3.5409_21.peg or 1128952.3.5410_21.peg or 1128952.3.639_21.peg or 1128952.3.814_21.peg | -
34HPPOR: 4-Hydroxyphenylpyruvate:Oxygen Oxidoreductase | 3-(4-hydroxyphenyl)pyruvate + O2 -> CO2 + homogentisate | cytoplasm | 1.13.11.27 | KPNIH18_RS14280 or WP_004151843.1 or KPNIH18_RS14280 or WP_004151843.1 | -
34HPPORdc: 4-Hydroxyphenylpyruvate:oxygen oxidoreductase (decarboxylating) | 2 3-(4-hydroxyphenyl)pyruvate + O2 -> 2 4-hydroxyphenylacetate + 2 CO2 | cytoplasm | - | WP_002896406.1 | -
4HP34DHPD: 4-hydroxyphenylacetate,nadh[c]:oxygen oxidoreductase (3-hydroxylating) | 4-hydroxyphenylacetate + H+ + NADH + O2 -> (3,4-dihydroxyphenyl)acetate + H2O + NAD+ | cytoplasm | 1.14.13.3 | WP_002887467.1 or KPNIH18_RS20685 | -
MPTI: 3-Maleylpyruvate cis-trans-isomerase | Maleylpyruvate <-> 3-Fumarylpyruvate | cytoplasm | - | WP_002891856.1 or WP_002920140.1 | -
PPND: prephenate dehydrogenase | NAD+ + Prephenate -> 3-(4-hydroxyphenyl)pyruvate + CO2 + NADH | cytoplasm | 1.3.1.12 | 1128952.3.707_10_23.peg | -
PPND2: PrephenateNADP+ oxidoreductase(decarboxylating) | NADP+ + Prephenate -> 3-(4-hydroxyphenyl)pyruvate + CO2 + NADPH | cytoplasm | 1.3.1.13 | KPNIH18_RS24465 | -
PTPT: ATP:[protein]-L-tyrosine O-phosphotransferase (receptor-type) | ATP + H+ + Protein tyrosine <-> Protein Tyrosine Phosphate + ADP | cytoplasm | - | WP_002888340.1 or WP_004150925.1 or WP_004152838.1 or WP_004141189.1 or WP_002906026.1 or WP_002917727.1 | -
RE2124C: Catechol O-Methyltransferase | S-Adenosyl-L-methionine + Tyramine -> N-methyltyraminium + S-Adenosyl-L-homocysteine + H+ | cytoplasm | 2.1.1.6 | KPNIH18_RS23055 | -
TYROXDAc: Tyramine:Oxygen Oxidoreductase (Deaminating) (Flavin-Containing) (Cytosol) | H2O + O2 + Tyramine -> (4-hydroxyphenyl)acetaldehyde + Hydrogen peroxide + Ammonium | cytoplasm | 1.4.3.21, 1.4.3.4, 1.4.9.2, 1.4.99.4 | KPNIH18_RS15990 | -